One subsystem of Model Exported from COBRA Toolbox (hongzhonglu/yeast_GEM_multi_omics_analysis), a genome-scale metabolic model of Saccharomyces cerevisiae S288C: 34 reactions and 9 genes.

1. glycogen vacuolar 'transport' via autophagy
   glycogen (s_0773) → glycogen (s_0774)  (cytoplasm)

2. L-aspartate transport
   H+ (s_0802) + L-asparagine (s_0972) → H+ (s_0794) + L-asparagine (s_0969)  (cytoplasm)
   Genes: AVT3 [YKL146W] or AVT4 [YNL101W]

3. L-aspartate transport
   H+ (s_0802) + L-aspartate (s_0977) → H+ (s_0794) + L-aspartate (s_0973)  (cytoplasm)
   Genes: AVT6 [YER119C]

4. L-glutamate transport
   H+ (s_0802) + L-glutamate (s_0996) → H+ (s_0794) + L-glutamate (s_0991)  (cytoplasm)
   Genes: AVT6 [YER119C]

5. L-glutamine transport
   H+ (s_0802) + L-glutamine (s_1002) → H+ (s_0794) + L-glutamine (s_0999)  (cytoplasm)
   Genes: AVT3 [YKL146W] or AVT4 [YNL101W]

6. L-histidine transport, vacuolar
   H+ (s_0802) + L-histidine (s_1006) → H+ (s_0794) + L-histidine (s_1009)  (cytoplasm)
   Genes: YPQ1 [YOL092W] or VBA2 [YBR293W] or VBA3 [YCL069W] or VBA1 [YMR088C]

7. L-isoleucine transport
   H+ (s_0802) + L-isoleucine (s_1019) → H+ (s_0794) + L-isoleucine (s_1016)  (cytoplasm)
   Genes: AVT3 [YKL146W] or AVT4 [YNL101W]

8. L-leucine transport, vacuoluar
   H+ (s_0802) + L-leucine (s_1024) → H+ (s_0794) + L-leucine (s_1021)  (cytoplasm)
   Genes: AVT3 [YKL146W] or AVT4 [YNL101W]

9. L-lysine transport
   H+ (s_0802) + L-lysine (s_1025) → H+ (s_0794) + L-lysine (s_1028)  (cytoplasm)
   Genes: YPQ1 [YOL092W] or VBA2 [YBR293W] or VBA3 [YCL069W] or VBA1 [YMR088C]

10. L-tyrosine transport
   H+ (s_0802) + L-tyrosine (s_1055) → H+ (s_0794) + L-tyrosine (s_1051)  (cytoplasm)
   Genes: AVT3 [YKL146W] or AVT4 [YNL101W]

11. H+ diffusion
   H+ (s_0794) ⇌ H+ (s_0802)  (cytoplasm)

12. phosphate transport
   phosphate (s_1322) ⇌ phosphate (s_1329)  (cytoplasm)
   Genes: PHO91 [YNR013C]

13. trehalose vacuolar transport
   trehalose (s_1520) ⇌ trehalose (s_1522)  (cytoplasm)

14. water diffusion
   H2O (s_0803) ⇌ H2O (s_0810)  (cytoplasm)

15. Calcium-transporting ATPase 2 (EC 3.6.3.8) (Vacuolar Ca(2+)-ATPase)
   H2O + Ca(2+) + ATP → H+ + phosphate + Ca(2+) + ADP  (cytoplasm)
   Genes: PMC1 [YGL006W]
   Note: added after new annotation (PR #142)

16. L-alanyl-L-glutamate transport in via proton symport
   H+ (s_0794) + Ala-Glu (s_4038) ⇌ H+ (s_0802) + Ala-Glu (s_4039)  (cytoplasm)

17. Ala-Thr transport via proton symport
   H+ (s_0794) + Ala-Thr (s_4041) ⇌ H+ (s_0802) + Ala-Thr (s_4042)  (cytoplasm)
   Note: added after the Biolog update (PR #149); Ala-Thr_N Source

18. Gly-Met transport via proton symport
   H+ (s_0794) + Gly-Met (s_4086) ⇌ H+ (s_0802) + Gly-Met (s_4087)  (cytoplasm)

19. Gly-Gln transport via proton symport
   H+ (s_0794) + Gly-Gln (s_4057) ⇌ H+ (s_0802) + Gly-Gln (s_4058)  (cytoplasm)

20. Ala-Gln transport via proton symport
   H+ (s_0794) + Ala-Gln (s_4035) ⇌ H+ (s_0802) + Ala-Gln (s_4036)  (cytoplasm)

21. Ala-His transport via proton symport
   H+ (s_0794) + Ala-His (s_4051) ⇌ H+ (s_0802) + Ala-His (s_4052)  (cytoplasm)

22. ala-L-asp-L transport via proton symport
   H+ (s_0794) + Ala-Asp (s_4120) ⇌ H+ (s_0802) + Ala-Asp (s_4121)  (cytoplasm)

23. Gly-Glu transport via proton symport (cytosol to vacuole)
   H+ (s_0794) + Gly-Glu (s_4060) ⇌ H+ (s_0802) + Gly-Glu (s_4061)  (cytoplasm)
   Note: added after the Biolog update (PR #149); Gly-Glu_N Source

24. L-methionine transport, vacuoluar
   L-methionine (s_1029) ⇌ L-methionine (s_3758)  (cytoplasm)
   Note: added after the Biolog update (PR #149); L-methionine_N Source

25. L-threonine transport, vacuoluar
   L-threonine (s_1045) ⇌ L-threonine (s_4043)  (cytoplasm)
   Note: added after the Biolog update (PR #149); L-threonine_N Source

26. Met-Ala transport via proton symport (cytosol to vacuole)
   H+ (s_0794) + Met-Ala (s_4144) ⇌ H+ (s_0802) + Met-Ala (s_3757)  (cytoplasm)
   Note: added after the Biolog update (PR #149); Met-Ala_N Source

27. Ala-Leu transport via proton symport (cytosol to vacuole)
   H+ (s_0794) + Ala-Leu (s_4169) ⇌ H+ (s_0802) + Ala-Leu (s_3840)  (cytoplasm)
   Note: added after the Biolog update (PR #149); Ala-Leu_N Source

28. L-alanylglycine transport via proton antiport
   H+ (s_0794) + Ala-Gly (s_4171) ⇌ H+ (s_0802) + Ala-Gly (s_3838)  (cytoplasm)

29. Gly-Asn transport via proton symport
   H+ (s_0794) + Gly-Asn (s_4054) ⇌ H+ (s_0802) + Gly-Asn (s_4055)  (cytoplasm)
   Note: added after the Biolog update (PR #149); Gly-Asn_N Source

30. L-alanine transport in via proton symport
   H+ (s_0794) + L-alanine (s_0955) ⇌ H+ (s_0802) + L-alanine (s_3759)  (cytoplasm)

31. Glycine transport (vacuole)
   H+ (s_0794) + L-glycine (s_1003) ⇌ H+ (s_0802) + L-glycine (s_3839)  (cytoplasm)

32. ATP transport
   ATP (s_0434) + ADP (s_3883) ⇌ ADP (s_0394) + ATP (s_3881)  (cytoplasm)

33. D-mannose 6-phosphate transport
   D-mannose 6-phosphate (s_0574) ⇌ D-mannose 6-phosphate (s_3898)  (cytoplasm)

34. polyphosphate transport, v-c
   H+ (s_0802) + polyphosphate (s_4290) ⇌ H+ (s_0794) + polyphosphate (s_4018)  (cytoplasm)
   Note: Volatile esters and polyphosphate curation (PR #337)

Genes: AVT3, AVT4, AVT6, YPQ1, VBA2, VBA3, VBA1, PHO91, PMC1

Subsystem: Transport [c, v]